Tryptophan metabolism in Geobacillus vulcani PSS1
Subsystem of AGORA 1.03 Geobacillus vulcani PSS1, a genome-scale metabolic model of Geobacillus vulcani PSS1. It holds 10 reactions and 16 genes.

- 2 Acetyl-CoA <-> Acetoacetyl-CoA + CoA in the cytosol. Acetyl Coenzyme A C-Acetyltransferase (EC 2.3.1.9), encoded by g.241237.CDS.1252 or (g.241237.CDS.2778 or g.241237.CDS.3332 or g.241237.CDS.3108 or g.241237.CDS.3118 or g.241237.CDS.1216 or g.241237.CDS.926) or (g.241237.CDS.1216 or g.241237.CDS.926 or g.241237.CDS.3118 or g.241237.CDS.2778 or g.241237.CDS.3108 or g.241237.CDS.3332).
- chorismate + L-glutamine -> anthranilate + L-glutamate(1-) + H+ + pyruvate in the cytosol. anthranilate synthase (EC 4.1.3.27), encoded by g.241237.CDS.1532 and g.241237.CDS.2425.
- anthranilate + 5-Phospho-alpha-D-ribose 1-diphosphate -> Diphosphate + N-(5-Phospho-D-ribosyl)anthranilate in the cytosol. anthranilate phosphoribosyltransferase (EC 2.4.2.18), encoded by g.241237.CDS.2562.
- N-(5-Phospho-D-ribosyl)anthranilate <-> 1-(2-Carboxyphenylamino)-1-deoxy-D-ribulose 5-phosphate in the cytosol. phosphoribosylanthranilate isomerase (EC 5.3.1.24), encoded by g.241237.CDS.2846.
- 1-(2-Carboxyphenylamino)-1-deoxy-D-ribulose 5-phosphate + H+ -> C-(3-Indolyl)-glycerol 3-phosphate + CO2 + H2O in the cytosol. indole-3-glycerol-phosphate synthase (EC 4.1.1.48), encoded by g.241237.CDS.2407.
- C-(3-Indolyl)-glycerol 3-phosphate + L-serine -> Glyceraldehyde 3-phosphate + H2O + L-tryptophan in the cytosol. tryptophan synthase (indoleglycerol phosphate) (EC 4.2.1.20), encoded by (g.241237.CDS.2662 and g.241237.CDS.2647) or g.241237.CDS.2366.
- O2 + L-tryptophan <-> CO2 + H2O + Indole-3-acetamide in the cytosol. Tryptophan 2-monooxygenase, encoded by g.241237.CDS.389.
- C-(3-Indolyl)-glycerol 3-phosphate -> Glyceraldehyde 3-phosphate + Indole in the cytosol. tryptophan synthase (indoleglycerol phosphate) (EC 4.1.2.8, 4.2.1.20), encoded by (g.241237.CDS.2662 and g.241237.CDS.2647) or g.241237.CDS.2366.
- Indole + L-serine -> H2O + L-tryptophan in the cytosol. tryptophan synthase (indole) (EC 4.2.1.122, 4.2.1.20), encoded by (g.241237.CDS.2662 and g.241237.CDS.2647) or g.241237.CDS.2366.
- chorismate + Ammonium -> anthranilate + H2O + H+ + pyruvate in the cytosol. anthranilate synthase 2 (EC 4.1.3.27), encoded by g.241237.CDS.1532 and g.241237.CDS.2425.

Genes: g.241237.CDS.1252, g.241237.CDS.2778, g.241237.CDS.3332, g.241237.CDS.3108, g.241237.CDS.3118, g.241237.CDS.1216, g.241237.CDS.926, g.241237.CDS.2562, g.241237.CDS.1532, g.241237.CDS.2425, g.241237.CDS.2407, g.241237.CDS.389, g.241237.CDS.2846, g.241237.CDS.2662, g.241237.CDS.2647, g.241237.CDS.2366